MAGs_co_1157 (ParkinsonLab/ChickenGIT_modeling): gluconeogenesis I
Organism: an organism or community that the file does not name
8 reactions and 6 genes.

1. ATP:pyruvate,water phosphotransferase (rxn00147_c0), EC 2.7.9.2
   H2O + Pyruvate + ATP -> Phosphate + 3 H+ + AMP + Phosphoenolpyruvate  (cytosol)
   Genes: MAGs_co_1157_fna1_142351_140156

2. 2-phospho-D-glycerate hydro-lyase (phosphoenolpyruvate-forming) (rxn00459_c0), EC 4.2.1.11
   2-Phospho-D-glycerate <-> H2O + Phosphoenolpyruvate  (cytosol)
   Genes: MAGs_co_1157_fna1_193958_192762

3. D-Fructose-1,6-bisphosphate 1-phosphohydrolase (rxn00549_c0), EC 3.1.3.11
   H2O + D-fructose-1,6-bisphosphate -> Phosphate + D-fructose-6-phosphate  (cytosol)
   Genes: MAGs_co_1157_fna3_46600_45752

4. 2-Phospho-D-glycerate 2,3-phosphomutase (rxn01106_c0), EC 5.4.2.12
   2-Phospho-D-glycerate <-> 3-Phosphoglycerate  (cytosol)
   Genes: MAGs_co_1157_fna4_33961_35172 or MAGs_co_1157_fna8_69104_67989

5. ATP:3-phospho-D-glycerate 1-phosphotransferase (rxn01100_c0), EC 2.7.2.3
   ATP + 3-Phosphoglycerate <-> ADP + 1,3-Bisphospho-D-glycerate  (cytosol)
   Genes: MAGs_co_1157_fna1_204506_203316

6. 3-Phospho-D-erythronate hydro-lyase (rxn02936_c0), EC 4.2.1.11
   3-Phospho-D-erythronate <-> H2O + Phosphoenol-4-deoxy-3-tetrulosonate  (cytosol)
   Genes: MAGs_co_1157_fna1_193958_192762

7. beta-D-Fructose 1,6-bisphosphate 1-phosphohydrolase (rxn15494_c0), EC 3.1.3.11
   H2O + 1,6-di-O-phosphonato-beta-D-fructofuranose -> Phosphate + 6-O-phosphonato-beta-D-fructofuranose  (cytosol)
   Genes: MAGs_co_1157_fna3_46600_45752

8. Fructose-bisphosphatase (rxn33589_c0), EC 3.1.3.11
   H2O + 1,6-di-O-phosphonato-beta-D-fructofuranose -> Phosphate + D-fructose-6-phosphate  (cytosol)
   Genes: MAGs_co_1157_fna3_46600_45752